Pathway: Microbial metabolism in diverse environments - Burkholderia contaminans (part 2 of 3)
KEGG pathway bcon01120
Organism: Burkholderia contaminans (Prokaryotes > Bacteria > Betaproteobacteria > Burkholderia)
Projected from a reference pathway through KEGG orthologs, so not all of it need apply to this organism.

Further reactions:
  Acetoacetyl-CoA <=> Acetyl-CoA. 2 Acetyl-CoA <=> CoA + Acetoacetyl-CoA (R00238, EC 2.3.1.16, 2.3.1.9). Catalysed by acetyl-CoA C-acetyltransferase: NL30_04035, NL30_04065, NL30_13280, NL30_13880, NL30_26950, NL30_31590, NL30_31790, NL30_33330, NL30_33420; acetyl-CoA acyltransferase: NL30_26680.
  Acetoacetyl-CoA <=> (R)-3-Hydroxybutanoyl-CoA. (R)-3-Hydroxybutanoyl-CoA + NADP+ <=> Acetoacetyl-CoA + NADPH + H+ (R01977, EC 1.1.1.36). Catalysed by acetoacetyl-CoA reductase: NL30_13885, NL30_26945, NL30_32115.
  (R)-3-Hydroxybutanoyl-CoA <=> Crotonoyl-CoA. (R)-3-Hydroxybutanoyl-CoA <=> Crotonoyl-CoA + H2O (R03027, EC 4.2.1.55). Catalysed by 3-hydroxybutyryl-CoA dehydratase: NL30_35025.
  Crotonoyl-CoA <=> (2S)-Ethylmalonyl-CoA. (2S)-Ethylmalonyl-CoA + NADP+ <=> Crotonoyl-CoA + CO2 + NADPH + H+ (R09291, EC 1.3.1.85). Catalysed by crotonyl-CoA carboxylase/reductase: NL30_35040.
  Oxaloacetate + Acetyl-CoA <=> Citrate. Citrate + CoA <=> Acetyl-CoA + H2O + Oxaloacetate (R00351, EC 2.3.3.1, 2.3.3.5). Catalysed by citrate synthase: NL30_02985, gltA (NL30_07500); 2-methylcitrate synthase: NL30_17385.
  Isocitrate <=> Oxalosuccinate. Isocitrate + NADP+ <=> Oxalosuccinate + NADPH + H+ (R01899, EC 1.1.1.42). Catalysed by isocitrate dehydrogenase: NL30_30865, NL30_30870.
  Oxalosuccinate <=> 2-Oxoglutarate. Oxalosuccinate <=> 2-Oxoglutarate + CO2 (R00268, EC 1.1.1.42). Catalysed by isocitrate dehydrogenase: NL30_30865, NL30_30870.
  2-Oxoglutarate <=> L-Glutamate. L-Glutamate + NADP+ + H2O <=> 2-Oxoglutarate + Ammonia + NADPH + H+ (R00248, EC 1.4.1.13, 1.4.1.3). Catalysed by glutamate dehydrogenase (NAD(P)+): NL30_20755; glutamate synthase (NADPH) large chain: NL30_19820; glutamate synthase (NADPH) small chain: gltD (NL30_19825).
  5-Oxopentanoate <=> Glutarate. 5-Oxopentanoate + NAD+ + H2O <=> Glutarate + NADH + H+ (R02401, EC 1.2.1.20). Catalysed by succinate-semialdehyde dehydrogenase / glutarate-semialdehyde dehydrogenase: NL30_04765, gabD (NL30_16620), gabD (NL30_31950), gabD (NL30_32470), gabD (NL30_35640).
  Glutarate <=> Glutaryl-CoA. Glutarate + Succinyl-CoA <=> Glutaryl-CoA + Succinate (R13035, EC 2.8.3.-). Catalysed by glutaryl-CoA transferase: NL30_08660.
  Glutaryl-CoA <=> Crotonoyl-CoA. Glutaryl-CoA + Electron-transferring flavoprotein <=> Crotonoyl-CoA + Reduced electron-transferring flavoprotein + CO2 (R02488, EC 1.3.8.6). Catalysed by glutaryl-CoA dehydrogenase: NL30_11720.
  L-Lysine <=> D-Lysine (R00460, EC 5.1.1.10). Catalysed by amino-acid racemase: NL30_25845.
  D-Lysine <=> 6-Amino-2-oxohexanoate (R13034). Catalysed by D-lysine oxidase: NL30_01175, NL30_11550.
  Delta1-Piperideine-2-carboxylate <=> L-Pipecolate. L-Pipecolate + NADP+ <=> Delta1-Piperideine-2-carboxylate + NADPH + H+ (R02203, EC 1.5.1.1, 1.5.1.21). Catalysed by delta1-piperideine-2-carboxylate reductase: NL30_06290; 1-piperideine-2-carboxylate/1-pyrroline-2-carboxylate reductase [NAD(P)H]: NL30_05175.
  L-2-Aminoadipate 6-semialdehyde <=> L-2-Aminoadipate (R13037). Catalysed by L-aminoadipate-semialdehyde dehydrogenase: NL30_00220.
  (R)-2-Hydroxyglutarate <=> 2-Oxoglutarate (R13036, EC 1.1.-.-). Catalysed by (R)-2-hydroxyglutarate dehydrogenase: NL30_33815.
  p-Tolualdehyde <=> Toluate. p-Tolualdehyde + NADP+ + H2O <=> Toluate + NADPH + H+ (R05289, EC 1.2.1.28). Catalysed by benzaldehyde dehydrogenase (NAD): NL30_24440, NL30_25995.
  2-Methylbenzaldehyde <=> o-Toluate. 2-Methylbenzaldehyde + NADP+ + H2O <=> o-Toluate + NADPH + H+ (R05663, EC 1.2.1.28). Catalysed by benzaldehyde dehydrogenase (NAD): NL30_24440, NL30_25995.
  3-Methylbenzaldehyde <=> m-Methylbenzoate. 3-Methylbenzaldehyde + NADP+ + H2O <=> m-Methylbenzoate + NADPH + H+ (R05664, EC 1.2.1.28). Catalysed by benzaldehyde dehydrogenase (NAD): NL30_24440, NL30_25995.
  Acetate <=> Acetyl-CoA. ATP + Acetate + CoA <=> AMP + Diphosphate + Acetyl-CoA (R00235, EC 6.2.1.1). Catalysed by acetyl-CoA synthetase: NL30_00605, NL30_01435, NL30_09090, NL30_25515, NL30_33335, NL30_33430.
  10-Formyltetrahydrofolate <=> 5,10-Methenyltetrahydrofolate. 5,10-Methenyltetrahydrofolate + H2O <=> 10-Formyltetrahydrofolate + H+ (R01655, EC 3.5.4.9). Catalysed by methylenetetrahydrofolate dehydrogenase (NADP+) / methenyltetrahydrofolate cyclohydrolase: NL30_12075.
  5,10-Methenyltetrahydrofolate <=> 5,10-Methylenetetrahydrofolate. 5,10-Methylenetetrahydrofolate + NADP+ <=> 5,10-Methenyltetrahydrofolate + NADPH (R01220, EC 1.5.1.5). Catalysed by methylenetetrahydrofolate dehydrogenase (NADP+) / methenyltetrahydrofolate cyclohydrolase: NL30_12075.
  5,10-Methylenetetrahydrofolate <=> 5-Methyltetrahydrofolate. 5-Methyltetrahydrofolate + NAD+ <=> 5,10-Methylenetetrahydrofolate + NADH + H+ (R07168, EC 1.5.1.54). Catalysed by methylenetetrahydrofolate reductase (NADH): NL30_18500.
  5-Aminopentanal <=> 5-Aminopentanoate. 5-Aminopentanal + NAD+ + H2O <=> 5-Aminopentanoate + NADH + H+ (R12215, EC 1.2.1.19). Catalysed by aminobutyraldehyde dehydrogenase: NL30_36220.
  (2R)-3-Sulfolactate <=> 3-Sulfopyruvate. (2R)-3-Sulfolactate + NAD+ <=> 3-Sulfopyruvate + NADH + H+ (R07136, EC 1.1.1.37). Catalysed by malate dehydrogenase: NL30_07535.
  D-Galactonate <=> 2-Dehydro-3-deoxy-D-galactonate. D-Galactonate <=> 2-Dehydro-3-deoxy-D-galactonate + H2O (R03033, EC 4.2.1.6). Catalysed by galactonate dehydratase: NL30_26425.
  2-Hydroxycyclohexane-1-carbonyl-CoA <=> 2-Oxocyclohexane-1-carbonyl-CoA. 2-Hydroxycyclohexane-1-carbonyl-CoA + NAD+ <=> 2-Oxocyclohexane-1-carbonyl-CoA + NADH + H+ (R05582, EC 1.1.1.-). Catalysed by 2-hydroxycyclohexanecarboxyl-CoA dehydrogenase: NL30_33220.
  3-Oxopropanoate <=> Acetyl-CoA. 3-Oxopropanoate + CoA + NAD+ <=> Acetyl-CoA + CO2 + NADH + H+ (R00705, EC 1.2.1.18, 1.2.1.27). Catalysed by malonate-semialdehyde dehydrogenase (acetylating) / methylmalonate-semialdehyde dehydrogenase: NL30_01440, NL30_05390, NL30_06880, NL30_08540.
  3-Oxopropanoate <=> Acetyl-CoA. 3-Oxopropanoate + CoA + NADP+ <=> Acetyl-CoA + CO2 + NADPH + H+ (R00706, EC 1.2.1.18). Catalysed by malonate-semialdehyde dehydrogenase (acetylating) / methylmalonate-semialdehyde dehydrogenase: NL30_01440, NL30_05390, NL30_06880, NL30_08540.
  Glycerone <=> Glycerone phosphate. ATP + Glycerone <=> ADP + Glycerone phosphate (R01011, EC 2.7.1.29). Catalysed by triose/dihydroxyacetone kinase / FAD-AMP lyase (cyclizing): NL30_33765.
  D-Fructose 6-phosphate <=> D-Fructose 1,6-bisphosphate. ATP + D-Fructose 6-phosphate <=> ADP + D-Fructose 1,6-bisphosphate (R00756, EC 2.7.1.11). Catalysed by 6-phosphofructokinase 2: NL30_32015.
  (S)-Malate <=> Pyruvate + CO2. (S)-Malate + NADP+ <=> Pyruvate + CO2 + NADPH + H+ (R00216, EC 1.1.1.40). Catalysed by malate dehydrogenase (oxaloacetate-decarboxylating)(NADP+): NL30_18270, NL30_20940, NL30_23225.
  Acetaldehyde <=> Acetate. Acetaldehyde + NAD+ + H2O <=> Acetate + NADH + H+ (R00710, EC 1.2.1.3). Catalysed by aldehyde dehydrogenase (NAD+): NL30_14055, NL30_23590, NL30_30345, NL30_31885, NL30_32385, NL30_33230, NL30_34185, NL30_34255.
  Acetaldehyde <=> Acetate. Acetaldehyde + NADP+ + H2O <=> Acetate + NADPH + H+ (R00711, EC 1.2.1.-). Catalysed by aldehyde dehydrogenase: NL30_18825.
  Glycolate <=> Glyoxylate. Glycolate + NADP+ <=> Glyoxylate + NADPH + H+ (R00465, EC 1.1.1.79). Catalysed by glyoxylate/hydroxypyruvate/2-ketogluconate reductase: NL30_10135, NL30_14190; glyoxylate/hydroxypyruvate reductase: NL30_27885, NL30_32455.
  Glycolate <=> Glyoxylate. Glycolate + Oxygen <=> Glyoxylate + Hydrogen peroxide (R00475, EC 1.1.3.15). Catalysed by glycolate dehydrogenase FAD-linked subunit: NL30_12040, NL30_17935; glycolate dehydrogenase FAD-binding subunit: glcE (NL30_12045), glcE (NL30_17940); glycolate dehydrogenase iron-sulfur subunit: glcF (NL30_12050), glcF (NL30_17945).
  Glycolate <=> Glyoxylate. Glycolate + Acceptor <=> Glyoxylate + Reduced acceptor (R00476, EC 1.1.99.14). Catalysed by glycolate dehydrogenase FAD-linked subunit: NL30_12040, NL30_17935; glycolate dehydrogenase FAD-binding subunit: glcE; glycolate dehydrogenase iron-sulfur subunit: glcF.
  Glycolate <=> Glyoxylate. Glycolate + NAD+ <=> Glyoxylate + NADH + H+ (R00717, EC 1.1.1.29). Catalysed by glycerate dehydrogenase: NL30_14580.
  Succinate + 2-Hydroxy-2,4-pentadienoate <=> 2-Hydroxy-6-oxonona-2,4-diene-1,9-dioate. 2-Hydroxy-2,4-pentadienoate + Succinate <=> 2-Hydroxy-6-oxonona-2,4-diene-1,9-dioate + H2O (R02603, EC 3.7.1.14). Catalysed by 2-hydroxy-6-oxonona-2,4-dienedioate hydrolase: NL30_34170.
  Succinate <=> Succinyl-CoA. Succinyl-CoA + Acetate <=> Acetyl-CoA + Succinate (R10343, EC 2.8.3.18). Catalysed by succinyl-CoA:acetate CoA-transferase: NL30_06345.
  Fumarate + Acetoacetate <=> 4-Fumarylacetoacetate. Acetoacetate + Fumarate <=> 4-Fumarylacetoacetate + H2O (R01364, EC 3.7.1.2). Catalysed by fumarylacetoacetase: NL30_11680; fumarylacetoacetate (FAA) hydrolase: NL30_27655.
  (S)-Malate <=> Glyoxylate. (S)-Malate + CoA <=> Acetyl-CoA + H2O + Glyoxylate (R00472, EC 2.3.3.9). Catalysed by malate synthase: NL30_12545, NL30_17955.
  Pyruvate <=> Phosphoenolpyruvate. ATP + Pyruvate <=> ADP + Phosphoenolpyruvate (R00200, EC 2.7.1.40). Catalysed by pyruvate kinase: NL30_26205.
  Phosphoenolpyruvate <=> 3-Phosphonopyruvate (R00661, EC 5.4.2.9). Catalysed by phosphoenolpyruvate phosphomutase: NL30_06370.
  3-Phosphonopyruvate <=> Phosphonoacetaldehyde. 3-Phosphonopyruvate <=> Phosphonoacetaldehyde + CO2 (R04053, EC 4.1.1.82). Catalysed by phosphonopyruvate decarboxylase: NL30_06375.
  Phosphonoacetaldehyde <=> Phosphonoacetate. Phosphonoacetaldehyde + NAD+ + H2O <=> Phosphonoacetate + NADH + H+ (R04251, EC 1.2.1.-). Catalysed by phosphonoacetaldehyde dehydrogenase: NL30_06685, NL30_16295, NL30_28865.
  Phosphonoacetate <=> Acetate. Phosphonoacetate + H2O <=> Acetate + Orthophosphate (R00318, EC 3.11.1.2). Catalysed by phosphonoacetate hydrolase: NL30_16300, NL30_28870.
  Pyruvate <=> Acetyl-CoA. Pyruvate + CoA + NAD+ <=> Acetyl-CoA + CO2 + NADH + H+ (R00209, EC 1.2.1.104). Catalysed by pyruvate dehydrogenase E1 component: aceE (NL30_02600), aceE (NL30_12090); dihydrolipoyl dehydrogenase: NL30_00035, NL30_09465, NL30_12100; pyruvate dehydrogenase E2 component (dihydrolipoyllysine-residue acetyltransferase): NL30_12095, NL30_13645.
  Pyruvate + Succinate semialdehyde <=> 2,4-Dihydroxyhept-2-enedioate. Succinate semialdehyde + Pyruvate <=> 2,4-Dihydroxyhept-2-enedioate (R01647, EC 4.1.2.52). Catalysed by 4-hydroxy-2-oxoheptanedioate aldolase: NL30_05800.
  Succinate semialdehyde <=> Succinate. Succinate semialdehyde + NAD+ + H2O <=> Succinate + NADH + H+ (R00713, EC 1.2.1.16). Catalysed by succinate-semialdehyde dehydrogenase / glutarate-semialdehyde dehydrogenase: NL30_04765, gabD.
  Succinate semialdehyde <=> Succinate. Succinate semialdehyde + NADP+ + H2O <=> Succinate + NADPH + H+ (R00714, EC 1.2.1.16, 1.2.1.79). Catalysed by succinate-semialdehyde dehydrogenase / glutarate-semialdehyde dehydrogenase: NL30_04765, gabD.
  (S)-3-Hydroxybutanoyl-CoA <=> Acetoacetyl-CoA. (S)-3-Hydroxybutanoyl-CoA + NADP+ <=> Acetoacetyl-CoA + NADPH + H+ (R01976, EC 1.1.1.157). Catalysed by 3-hydroxybutyryl-CoA dehydrogenase: NL30_03620, NL30_22570, NL30_31585.
  4-Methylcatechol <=> 3-Methyl-cis,cis-hexadienedioate. 4-Methylcatechol + Oxygen <=> 3-Methyl-cis,cis-hexadienedioate (R05299, EC 1.13.11.1). Catalysed by catechol 1,2-dioxygenase: NL30_21780, NL30_37470.
  3-Methyl-cis,cis-hexadienedioate <=> 3-Methylmuconolactone (R09229, EC 5.5.1.1). Catalysed by muconate cycloisomerase: NL30_21775, NL30_37475.
  Oxaloacetate <=> Phosphoenolpyruvate. GTP + Oxaloacetate <=> GDP + Phosphoenolpyruvate + CO2 (R00431, EC 4.1.1.32). Catalysed by phosphoenolpyruvate carboxykinase (GTP): NL30_04355.
  Oxaloacetate <=> Phosphoenolpyruvate. ITP + Oxaloacetate <=> IDP + Phosphoenolpyruvate + CO2 (R00726, EC 4.1.1.32). Catalysed by phosphoenolpyruvate carboxykinase (GTP): NL30_04355.
  Adipyl-CoA <=> 5-Carboxy-2-pentenoyl-CoA. Adipyl-CoA + FAD <=> 5-Carboxy-2-pentenoyl-CoA + FADH2 (R06943, EC 1.3.99.-). Catalysed by acyl-CoA dehydrogenase: NL30_33315.
  L-Glutamate <=> L-Glutamine. 2 L-Glutamate + NADP+ <=> L-Glutamine + 2-Oxoglutarate + NADPH + H+ (R00114, EC 1.4.1.13). Catalysed by glutamate synthase (NADPH) large chain: NL30_19820; glutamate synthase (NADPH) small chain: gltD.
  L-Glutamate <=> 2-Oxoglutarate. L-Glutamate + NAD+ + H2O <=> 2-Oxoglutarate + Ammonia + NADH + H+ (R00243, EC 1.4.1.2, 1.4.1.3). Catalysed by glutamate dehydrogenase (NAD(P)+): NL30_20755; glutamate dehydrogenase: NL30_02930.
  2-Oxoglutarate <=> Succinyl-CoA. 2-Oxoglutarate + CoA + NAD+ <=> Succinyl-CoA + CO2 + NADH + H+ (R08549, EC 1.2.1.105). Catalysed by 2-oxoglutarate dehydrogenase E1 component: sucA (NL30_00045); dihydrolipoyl dehydrogenase: NL30_00035, NL30_09465, NL30_12100; 2-oxoglutarate dehydrogenase E2 component (dihydrolipoamide succinyltransferase): NL30_00040.
  4-Aminobutanoate <=> Succinate semialdehyde. 4-Aminobutanoate + 2-Oxoglutarate <=> Succinate semialdehyde + L-Glutamate (R01648, EC 2.6.1.19). Catalysed by 4-aminobutyrate aminotransferase: NL30_16615.
  4-Aminobutanoate <=> Succinate semialdehyde. 4-Aminobutanoate + Pyruvate <=> Succinate semialdehyde + L-Alanine (R10178, EC 2.6.1.96). Catalysed by 4-aminobutyrate---pyruvate transaminase: NL30_32710.
  L-Glutamate <=> L-Glutamyl-tRNA(Glu). tRNA(Glu) + L-Glutamate + ATP <=> L-Glutamyl-tRNA(Glu) + Diphosphate + AMP (R05578, EC 6.1.1.17). Catalysed by glutamyl-tRNA synthetase: NL30_12490.
  L-Glutamyl-tRNA(Glu) <=> (S)-4-Amino-5-oxopentanoate. L-Glutamyl-tRNA(Glu) + NADPH + H+ <=> (S)-4-Amino-5-oxopentanoate + tRNA(Glu) + NADP+ (R04109, EC 1.2.1.70). Catalysed by glutamyl-tRNA reductase: NL30_20295.
  (S)-4-Amino-5-oxopentanoate <=> 5-Aminolevulinate. 5-Aminolevulinate <=> (S)-4-Amino-5-oxopentanoate (R02272, EC 5.4.3.8). Catalysed by glutamate-1-semialdehyde 2,1-aminomutase: NL30_11015, NL30_17765, NL30_31845.
  5-Aminolevulinate <=> Porphobilinogen. 2 5-Aminolevulinate <=> Porphobilinogen + 2 H2O (R00036, EC 4.2.1.24). Catalysed by porphobilinogen synthase: NL30_19700.
  Porphobilinogen <=> Hydroxymethylbilane. 4 Porphobilinogen + H2O <=> Hydroxymethylbilane + 4 Ammonia (R00084, EC 2.5.1.61). Catalysed by hydroxymethylbilane synthase: NL30_30370.
  Hydroxymethylbilane <=> Uroporphyrinogen III. Hydroxymethylbilane <=> Uroporphyrinogen III + H2O (R03165, EC 4.2.1.75). Catalysed by uroporphyrinogen III methyltransferase / synthase: NL30_30365.
  Uroporphyrinogen III <=> Precorrin 2. 2 S-Adenosyl-L-methionine + Uroporphyrinogen III <=> 2 S-Adenosyl-L-homocysteine + Precorrin 2 (R03194, EC 2.1.1.107). Catalysed by uroporphyrin-III C-methyltransferase: NL30_03725, NL30_14815, NL30_30595; uroporphyrinogen III methyltransferase / synthase: NL30_30365.
  Isocitrate <=> Glyoxylate. Isocitrate <=> Succinate + Glyoxylate (R00479, EC 4.1.3.1). Catalysed by isocitrate/methylisocitrate lyase: NL30_01080, NL30_12565.
  3-Phospho-D-glycerate <=> 3-Phosphonooxypyruvate. 3-Phospho-D-glycerate + NAD+ <=> 3-Phosphonooxypyruvate + NADH + H+ (R01513, EC 1.1.1.95). Catalysed by D-3-phosphoglycerate dehydrogenase / 2-oxoglutarate reductase: NL30_03595, NL30_16775, NL30_28795.
  D-Glyceraldehyde 3-phosphate <=> 3-Phospho-D-glycerate. D-Glyceraldehyde 3-phosphate + NADP+ + H2O <=> 3-Phospho-D-glycerate + NADPH + H+ (R01058, EC 1.2.1.9). Catalysed by glyceraldehyde-3-phosphate dehydrogenase (NADP+): NL30_23360.
  Glycerone phosphate <=> Methylglyoxal. Glycerone phosphate <=> Methylglyoxal + Orthophosphate (R01016, EC 4.2.3.3). Catalysed by methylglyoxal synthase: NL30_29500.
  D-Ribose 5-phosphate <=> 5-Phospho-alpha-D-ribose 1-diphosphate. ATP + D-Ribose 5-phosphate <=> AMP + 5-Phospho-alpha-D-ribose 1-diphosphate (R01049, EC 2.7.6.1). Catalysed by ribose-phosphate pyrophosphokinase: NL30_27105.
  N6-Hydroxy-L-lysine <=> N6-Acetyl-N6-hydroxy-L-lysine. Acetyl-CoA + N6-Hydroxy-L-lysine <=> CoA + N6-Acetyl-N6-hydroxy-L-lysine (R03168, EC 2.3.1.102). Catalysed by acetyl CoA:N6-hydroxylysine acetyl transferase: NL30_14865, NL30_14885.
  D-Lysine <=> 6-Amino-2-oxohexanoate. D-Lysine + 2-Oxo acid <=> 6-Amino-2-oxohexanoate + D-Amino acid (R02851, EC 2.6.1.21). Catalysed by D-alanine transaminase: NL30_27550.
  Delta1-Piperideine-2-carboxylate <=> L-Pipecolate. L-Pipecolate + NAD+ <=> Delta1-Piperideine-2-carboxylate + NADH + H+ (R02201, EC 1.5.1.1). Catalysed by 1-piperideine-2-carboxylate/1-pyrroline-2-carboxylate reductase [NAD(P)H]: NL30_05175.
  L-Serine <=> O-Acetyl-L-serine. L-Serine + Acetyl-CoA <=> O-Acetyl-L-serine + CoA (R00586, EC 2.3.1.30). Catalysed by serine O-acetyltransferase: NL30_12365, NL30_25215.
  Hydrogen sulfide + O-Acetyl-L-serine <=> Acetate + L-Cysteine. O-Acetyl-L-serine + Hydrogen sulfide <=> L-Cysteine + Acetate (R00897, EC 2.5.1.47). Catalysed by cysteine synthase: NL30_14275.
  L-Serine <=> 5,10-Methylenetetrahydromethanopterin. L-Serine + 5,6,7,8-Tetrahydromethanopterin <=> 5,10-Methylenetetrahydromethanopterin + Glycine + H2O (R09099, EC 2.1.2.1). Catalysed by glycine hydroxymethyltransferase: glyA.
  2-Phospho-D-glycerate <=> 3-Phospho-D-glycerate (R01518, EC 5.4.2.11). Catalysed by 2,3-bisphosphoglycerate-dependent phosphoglycerate mutase: gpmA (NL30_27380); 2,3-bisphosphoglycerate-dependent phosphoglycerate mutase: NL30_20675.
  alpha-D-Glucose 6-phosphate <=> beta-D-Fructose 6-phosphate (R02740, EC 5.3.1.9). Catalysed by glucose-6-phosphate isomerase: NL30_13215.
  Toluate <=> cis-1,2-Dihydroxy-4-methylcyclohexa-3,5-diene-1-carboxylate. Toluate + Oxygen + NADPH + H+ <=> cis-1,2-Dihydroxy-4-methylcyclohexa-3,5-diene-1-carboxylate + NADP+ (R05291, EC 1.14.12.-). Catalysed by benzoate/toluate 1,2-dioxygenase subunit alpha: NL30_37465; benzoate/toluate 1,2-dioxygenase subunit beta: NL30_37460; benzoate/toluate 1,2-dioxygenase reductase component: NL30_37455.
  cis-1,2-Dihydroxy-4-methylcyclohexa-3,5-diene-1-carboxylate <=> 4-Methylcatechol. cis-1,2-Dihydroxy-4-methylcyclohexa-3,5-diene-1-carboxylate + NADP+ <=> 4-Methylcatechol + CO2 + NADPH + H+ (R05293, EC 1.3.1.67). Catalysed by dihydroxycyclohexadiene carboxylate dehydrogenase: benD.
  Homogentisate <=> 4-Maleylacetoacetate. Homogentisate + Oxygen <=> 4-Maleylacetoacetate (R02519, EC 1.13.11.5). Catalysed by homogentisate 1,2-dioxygenase: NL30_11685.
  4-Maleylacetoacetate <=> 4-Fumarylacetoacetate (R03181, EC 5.2.1.2). Catalysed by maleylacetoacetate isomerase: NL30_06235, NL30_27145.
  Benzene-1,2,4-triol <=> 2-Maleylacetate. Benzene-1,2,4-triol + Oxygen <=> 2-Maleylacetate (R03891, EC 1.13.11.37). Catalysed by hydroxyquinol 1,2-dioxygenase: NL30_08950.
  Benzene-1,2,4-triol <=> 3-Hydroxy-cis,cis-muconate. Benzene-1,2,4-triol + Oxygen <=> 3-Hydroxy-cis,cis-muconate (R04061, EC 1.13.11.37). Catalysed by hydroxyquinol 1,2-dioxygenase: NL30_08950.
  2,5-Dihydroxybenzoate <=> Maleylpyruvate. 2,5-Dihydroxybenzoate + Oxygen <=> Maleylpyruvate (R02656, EC 1.13.11.4). Catalysed by gentisate 1,2-dioxygenase: NL30_06245.
  3-Fumarylpyruvate <=> Fumarate + Pyruvate. 3-Fumarylpyruvate + H2O <=> Fumarate + Pyruvate (R01085, EC 3.7.1.20). Catalysed by fumarylpyruvate hydrolase: NL30_03695, NL30_06240.
  4-Hydroxybenzoate <=> Phenol. 4-Hydroxybenzoate <=> Phenol + CO2 (R01238, EC 4.1.1.61). Catalysed by flavin prenyltransferase: NL30_20275.
  3,4-Dihydroxybenzoate <=> 3-Carboxy-cis,cis-muconate. 3,4-Dihydroxybenzoate + Oxygen <=> 3-Carboxy-cis,cis-muconate (R01631, EC 1.13.11.3). Catalysed by protocatechuate 3,4-dioxygenase, alpha subunit: NL30_06100; protocatechuate 3,4-dioxygenase, beta subunit: NL30_06095.
  Formate <=> CO2. Formate + NAD+ <=> H+ + CO2 + NADH (R00519, EC 1.17.1.9). Catalysed by formate dehydrogenase: NL30_30990, NL30_37660; formate dehydrogenase major subunit: NL30_07275, NL30_07280, NL30_10500; formate dehydrogenase iron-sulfur subunit: NL30_07270, NL30_10495; formate dehydrogenase subunit delta: NL30_10505; formate dehydrogenase subunit gamma: NL30_07265, NL30_10490.
  4-Hydroxybenzoate <=> 3,4-Dihydroxybenzoate. 4-Hydroxybenzoate + Oxygen + NADPH + H+ <=> 3,4-Dihydroxybenzoate + NADP+ + H2O (R01298, EC 1.14.13.2). Catalysed by p-hydroxybenzoate 3-monooxygenase: NL30_25195.
  3-Hydroxybenzoate <=> 2,5-Dihydroxybenzoate. 3-Hydroxybenzoate + Oxygen + NADH + H+ <=> 2,5-Dihydroxybenzoate + NAD+ + H2O (R02589, EC 1.14.13.24). Catalysed by 3-hydroxybenzoate 6-monooxygenase: NL30_06230.
  Benzoate <=> (1R,6S)-1,6-Dihydroxycyclohexa-2,4-diene-1-carboxylate. Benzoate + NADPH + H+ + Oxygen <=> (1R,6S)-1,6-Dihydroxycyclohexa-2,4-diene-1-carboxylate + NADP+ (R05622, EC 1.14.12.10). Catalysed by benzoate/toluate 1,2-dioxygenase subunit alpha: NL30_37465; benzoate/toluate 1,2-dioxygenase subunit beta: NL30_37460; benzoate/toluate 1,2-dioxygenase reductase component: NL30_37455.
  2,3-Dihydroxytoluene <=> 2-Hydroxy-6-keto-2,4-heptadienoate. 2,3-Dihydroxytoluene + Oxygen <=> 2-Hydroxy-6-keto-2,4-heptadienoate (R04089, EC 1.13.11.2). Catalysed by catechol 2,3-dioxygenase: NL30_24615.
  Methylamine <=> Formaldehyde. Methylamine + H2O + 2 Amicyanin <=> Formaldehyde + Ammonia + 2 Reduced amicyanin + 2 H+ (R00606, EC 1.4.9.1). Catalysed by methylamine dehydrogenase light chain: NL30_01060; methylamine dehydrogenase heavy chain: NL30_01045.
  Formaldehyde <=> Formate. Formaldehyde + NAD+ + H2O <=> Formate + NADH + H+ (R00604, EC 1.2.1.46). Catalysed by glutathione-independent formaldehyde dehydrogenase: NL30_00850.
  S-(Hydroxymethyl)glutathione <=> S-Formylglutathione. S-(Hydroxymethyl)glutathione + NAD+ <=> S-Formylglutathione + NADH + H+ (R06983, EC 1.1.1.284). Catalysed by S-(hydroxymethyl)glutathione dehydrogenase / alcohol dehydrogenase: NL30_26090.
  S-Formylglutathione <=> Formate. S-Formylglutathione + H2O <=> Formate + Glutathione (R00527, EC 3.1.2.12). Catalysed by S-formylglutathione hydrolase: NL30_26085.
  Toluene <=> o-Cresol. Toluene + Oxygen + NADH + H+ <=> o-Cresol + NAD+ + H2O (R03560, EC 1.14.13.243). Catalysed by phenol/toluene 2-monooxygenase (NADH) P3/A3: NL30_24635; phenol/toluene 2-monooxygenase (NADH) P1/A1: NL30_24645; phenol/toluene 2-monooxygenase (NADH) P2/A2: NL30_24640; phenol/toluene 2-monooxygenase (NADH) P4/A4: NL30_24630; phenol/toluene 2-monooxygenase (NADH) P5/A5: NL30_24625; phenol/toluene 2-monooxygenase (NADH) P0/A0: NL30_24650.
  o-Cresol <=> 2,3-Dihydroxytoluene. o-Cresol + Oxygen + NADH + H+ <=> 2,3-Dihydroxytoluene + NAD+ + H2O (R03608, EC 1.14.13.243). Catalysed by phenol/toluene 2-monooxygenase (NADH) P3/A3: NL30_24635; phenol/toluene 2-monooxygenase (NADH) P1/A1: NL30_24645; phenol/toluene 2-monooxygenase (NADH) P2/A2: NL30_24640; phenol/toluene 2-monooxygenase (NADH) P4/A4: NL30_24630; phenol/toluene 2-monooxygenase (NADH) P5/A5: NL30_24625; phenol/toluene 2-monooxygenase (NADH) P0/A0: NL30_24650.
  Toluene <=> 3-Cresol. Toluene + Oxygen + NADPH + H+ <=> 3-Cresol + NADP+ + H2O (R03562, EC 1.14.13.-). Catalysed by toluene monooxygenase system protein A: NL30_24535; toluene monooxygenase system protein B: NL30_24540; toluene monooxygenase system ferredoxin subunit: NL30_24545; toluene monooxygenase system protein D: NL30_24550; toluene monooxygenase system protein E: NL30_24555; toluene monooxygenase electron transfer component: NL30_24560.
  3-Hydroxybenzaldehyde <=> 3-Hydroxybenzoate. 3-Hydroxybenzaldehyde + NAD+ + H2O <=> 3-Hydroxybenzoate + NADH + H+ (R07667, EC 1.2.1.28). Catalysed by benzaldehyde dehydrogenase (NAD): NL30_24440, NL30_25995.
  Toluene <=> 4-Cresol. Toluene + NADH + H+ + Oxygen <=> 4-Cresol + NAD+ + H2O (R05666, EC 1.14.13.236). Catalysed by toluene monooxygenase system protein A: NL30_24535; toluene monooxygenase system protein B: NL30_24540; toluene monooxygenase system ferredoxin subunit: NL30_24545; toluene monooxygenase system protein D: NL30_24550; toluene monooxygenase system protein E: NL30_24555; toluene monooxygenase electron transfer component: NL30_24560.
  4-Hydroxybenzaldehyde <=> 4-Hydroxybenzoate. 4-Hydroxybenzaldehyde + NAD+ + H2O <=> 4-Hydroxybenzoate + NADH + H+ (R01293, EC 1.2.1.28). Catalysed by benzaldehyde dehydrogenase (NAD): NL30_24440, NL30_25995.
  D-Gluconic acid <=> 6-Phospho-D-gluconate. ATP + D-Gluconic acid <=> ADP + 6-Phospho-D-gluconate (R01737, EC 2.7.1.12). Catalysed by gluconokinase: NL30_20785.
  D-Gluconic acid <=> 2-Keto-D-gluconic acid. D-Gluconic acid + NADP+ <=> 2-Keto-D-gluconic acid + NADPH + H+ (R01739, EC 1.1.1.215). Catalysed by glyoxylate/hydroxypyruvate/2-ketogluconate reductase: NL30_10135, NL30_14190.
  D-Gluconic acid <=> 2-Keto-D-gluconic acid. D-Gluconic acid + FAD <=> 2-Keto-D-gluconic acid + FADH2 (R01741, EC 1.1.99.3). Catalysed by gluconate 2-dehydrogenase alpha chain: NL30_05865; gluconate 2-dehydrogenase gamma chain: NL30_05870.
  2-Dehydro-3-deoxy-D-gluconate <=> (4S)-4,6-Dihydroxy-2,5-dioxohexanoate. 2-Dehydro-3-deoxy-D-gluconate + NAD+ <=> (4S)-4,6-Dihydroxy-2,5-dioxohexanoate + NADH + H+ (R01542, EC 1.1.1.127). Catalysed by 2-dehydro-3-deoxy-D-gluconate 5-dehydrogenase: NL30_24755.
  L-Aspartate 4-semialdehyde <=> (2S,4S)-4-Hydroxy-2,3,4,5-tetrahydrodipicolinate. L-Aspartate 4-semialdehyde + Pyruvate <=> (2S,4S)-4-Hydroxy-2,3,4,5-tetrahydrodipicolinate + H2O (R10147, EC 4.3.3.7). Catalysed by 4-hydroxy-tetrahydrodipicolinate synthase: NL30_12300, NL30_17695, NL30_27825, NL30_34035, NL30_35850.
  2-Oxohept-3-enedioate <=> 2,4-Dihydroxyhept-2-enedioate. 2-Oxohept-3-enedioate + H2O <=> 2,4-Dihydroxyhept-2-enedioate (R04132, EC 4.2.1.-). Catalysed by 2-oxo-hept-3-ene-1,7-dioate hydratase: NL30_05805.
  3-Hydroxypimeloyl-CoA <=> 3-Oxopimeloyl-CoA. 3-Hydroxypimeloyl-CoA + NAD+ <=> 3-Oxopimeloyl-CoA + NADH + H+ (R05305, EC 1.1.1.35). Catalysed by 3-hydroxyacyl-CoA dehydrogenase: NL30_13270, NL30_26685, NL30_27490.
  3-Oxopimeloyl-CoA <=> Glutaryl-CoA. 3-Oxopimeloyl-CoA + CoA <=> Glutaryl-CoA + Acetyl-CoA (R05586, EC 2.3.1.16). Catalysed by acetyl-CoA acyltransferase: NL30_26680.
  Xanthine <=> Urate. Xanthine + NAD+ + H2O <=> Urate + NADH + H+ (R02103, EC 1.17.1.4). Catalysed by xanthine dehydrogenase YagR molybdenum-binding subunit: NL30_27860; xanthine dehydrogenase YagS FAD-binding subunit: NL30_27865; xanthine dehydrogenase small subunit: NL30_11630; xanthine dehydrogenase large subunit: NL30_11625; xanthine dehydrogenase YagT iron-sulfur-binding subunit: NL30_04525, NL30_27870.
  5-Hydroxyisourate <=> 5-Hydroxy-2-oxo-4-ureido-2,5-dihydro-1H-imidazole-5-carboxylate. 5-Hydroxyisourate + H2O <=> 5-Hydroxy-2-oxo-4-ureido-2,5-dihydro-1H-imidazole-5-carboxylate (R06601, EC 3.5.2.17). Catalysed by 5-hydroxyisourate hydrolase: NL30_13000.
  (S)-Allantoin <=> Allantoate. (S)-Allantoin + H2O <=> Allantoate (R02425, EC 3.5.2.5). Catalysed by allantoinase: NL30_12960.
  Allantoate <=> (S)-Ureidoglycolate + Urea. Allantoate + H2O <=> (S)-Ureidoglycolate + Urea (R02422, EC 3.5.3.4). Catalysed by allantoicase: NL30_12970, NL30_20865.
  Urea <=> HCO3- + Ammonia. Urea + 2 H2O <=> HCO3- + 2 Ammonia (R13420, EC 3.5.1.5). Catalysed by urease subunit alpha: ureC (NL30_11245); urease subunit beta: ureB (NL30_11240); urease subunit gamma: ureA (NL30_11235).
  Ammonia <=> L-Glutamine. ATP + L-Glutamate + Ammonia <=> ADP + Orthophosphate + L-Glutamine (R00253, EC 6.3.1.2). Catalysed by glutamine synthetase: NL30_01795, NL30_25715, glnA (NL30_25815), NL30_28050.
  (S)-Ureidoglycine <=> (S)-Ureidoglycolate. (S)-Ureidoglycine + H2O <=> (S)-Ureidoglycolate + Ammonia (R05554, EC 3.5.3.26). Catalysed by (S)-ureidoglycine aminohydrolase: NL30_16965.
  (S)-Allantoin <=> (R)(-)-Allantoin (R03925, EC 5.1.99.3). Catalysed by allantoin racemase: NL30_06965, NL30_12955.
  Acrylic acid <=> Propenoyl-CoA. Acetyl-CoA + Acrylic acid <=> Acetate + Propenoyl-CoA (R05509, EC 2.8.3.12). Catalysed by glutaconate CoA-transferase, subunit B: NL30_04005.
  Acrylic acid <=> Acrylamide. Acrylic acid + Ammonia <=> Acrylamide + H2O (R05551, EC 3.5.1.4). Catalysed by amidase: NL30_02900, NL30_05540, NL30_18495, NL30_22645, NL30_23060, NL30_26385, NL30_33905.
  Acrylamide <=> Acrylonitrile. Acrylamide <=> Acrylonitrile + H2O (R05379, EC 4.2.1.84). Catalysed by nitrile hydratase subunit alpha: NL30_05555; nitrile hydratase subunit beta: NL30_05560.
  Sulfite <=> Sulfate. Sulfite + Quinone + H2O <=> Sulfate + Hydroquinone (R11487, EC 1.8.5.6). Catalysed by sulfite dehydrogenase (quinone) subunit SoeA: NL30_06750; sulfite dehydrogenase (quinone) subunit SoeB: NL30_06745; sulfite dehydrogenase (quinone) subunit SoeC: NL30_06740.
  O-Succinyl-L-homoserine + Hydrogen sulfide <=> L-Homocysteine + Succinate (R01288, EC 2.5.1.-). Catalysed by O-succinylhomoserine sulfhydrylase: NL30_07360.
  Hydrogen sulfide <=> Polysulfide. n Hydrogen sulfide + n Quinone <=> Polysulfide + n Hydroquinone (R10152, EC 1.8.5.4). Catalysed by sulfide:quinone oxidoreductase: NL30_14100.
  S-Sulfanylglutathione <=> Sulfite. S-Sulfanylglutathione + Oxygen + H2O <=> Glutathione + Sulfite (R08678, EC 1.13.11.18). Catalysed by sulfur dioxygenase: NL30_17130.
  3-Oxoadipate <=> 2-Maleylacetate. 3-Oxoadipate + NAD+ <=> 2-Maleylacetate + NADH + H+ (R02988, EC 1.3.1.32). Catalysed by maleylacetate reductase: NL30_23585.
  3-Oxoadipate <=> 2-Maleylacetate. 3-Oxoadipate + NADP+ <=> 2-Maleylacetate + NADPH + H+ (R02989, EC 1.3.1.32). Catalysed by maleylacetate reductase: NL30_23585.
  3-Oxoadipate <=> 3-Oxoadipyl-CoA. Succinyl-CoA + 3-Oxoadipate <=> Succinate + 3-Oxoadipyl-CoA (R02990, EC 2.8.3.6). Catalysed by 3-oxoadipate CoA-transferase, alpha subunit: NL30_25190; 3-oxoadipate CoA-transferase, beta subunit: NL30_25185.
  Methanethiol <=> Hydrogen sulfide. Methanethiol + Oxygen + H2O <=> Hydrogen sulfide + Formaldehyde + Hydrogen peroxide (R01851, EC 1.8.3.4). Catalysed by methanethiol oxidase: NL30_25950.
  Anthranilate <=> Anthraniloyl-CoA. ATP + Anthranilate + CoA <=> AMP + Diphosphate + Anthraniloyl-CoA (R00982, EC 6.2.1.32). Catalysed by 2-aminobenzoate-CoA ligase: NL30_31545.
  Thiosulfate <=> Sulfite. Thiosulfate + Cyanide ion <=> Sulfite + Thiocyanate (R01931, EC 2.8.1.1). Catalysed by thiosulfate/3-mercaptopyruvate sulfurtransferase: NL30_07820, NL30_35930.
  D-Glucose 1-phosphate <=> UDP-glucose. UTP + D-Glucose 1-phosphate <=> Diphosphate + UDP-glucose (R00289, EC 2.7.7.9). Catalysed by UTP--glucose-1-phosphate uridylyltransferase: NL30_07315, NL30_08500.
  UDP-glucose <=> UDP-glucuronate. UDP-glucose + H2O + 2 NAD+ <=> UDP-glucuronate + 2 NADH + 2 H+ (R00286, EC 1.1.1.22). Catalysed by UDPglucose 6-dehydrogenase: NL30_08070, NL30_10400, NL30_21530.
  O-Phospho-L-serine <=> L-Serine. O-Phospho-L-serine + H2O <=> L-Serine + Orthophosphate (R00582, EC 3.1.3.3). Catalysed by phosphoserine phosphatase: NL30_13945.
  (R)-Lactate <=> Pyruvate. (R)-Lactate + NAD+ <=> Pyruvate + NADH + H+ (R00704, EC 1.1.1.28). Catalysed by D-lactate dehydrogenase: NL30_11660.
  Ethanol <=> Acetaldehyde. Ethanol + NADP+ <=> Acetaldehyde + NADPH + H+ (R00746, EC 1.1.1.2). Catalysed by alcohol dehydrogenase (NADP+): NL30_28650.
  Ethanol <=> Acetaldehyde. Ethanol + NAD+ <=> Acetaldehyde + NADH + H+ (R00754, EC 1.1.1.1). Catalysed by S-(hydroxymethyl)glutathione dehydrogenase / alcohol dehydrogenase: NL30_26090; alcohol dehydrogenase, propanol-preferring: NL30_04430, NL30_32165.
  D-Fructose 1-phosphate <=> Glycerone phosphate. D-Fructose 1-phosphate <=> Glycerone phosphate + D-Glyceraldehyde (R02568, EC 4.1.2.13). Catalysed by fructose-bisphosphate aldolase, class I: NL30_00855; fructose-bisphosphate aldolase, class II: NL30_26200.
  alpha-D-Glucose <=> beta-D-Glucose (R01602, EC 5.1.3.3). Catalysed by aldose 1-epimerase: NL30_20970, NL30_31175, NL30_32775.
  D-Glucono-1,5-lactone <=> D-Gluconic acid. D-Glucono-1,5-lactone + H2O <=> D-Gluconic acid (R01519, EC 3.1.1.17). Catalysed by gluconolactonase: NL30_16770.
  beta-D-Glucose <=> beta-D-Glucose 6-phosphate. ATP + beta-D-Glucose <=> ADP + beta-D-Glucose 6-phosphate (R01600, EC 2.7.1.2). Catalysed by glucokinase: NL30_11000.
  alpha-D-Glucose <=> alpha-D-Glucose 6-phosphate. ATP + alpha-D-Glucose <=> ADP + alpha-D-Glucose 6-phosphate (R01786, EC 2.7.1.2). Catalysed by glucokinase: NL30_11000.
  D-Glucose 1-phosphate <=> alpha-D-Glucose 6-phosphate (R00959, EC 5.4.2.2). Catalysed by phosphomannomutase / phosphoglucomutase: NL30_11280.
  Butanal <=> Butanoyl-CoA. Butanal + CoA + NAD+ <=> Butanoyl-CoA + NADH + H+ (R01172, EC 1.2.1.10, 1.2.1.87). Catalysed by acetaldehyde dehydrogenase: NL30_34155; acetaldehyde/propanal dehydrogenase: NL30_04135, NL30_24595.
  Butanoyl-CoA <=> Crotonoyl-CoA. Butanoyl-CoA + NAD+ <=> Crotonoyl-CoA + NADH + H+ (R01171, EC 1.3.1.44). Catalysed by enoyl-[acyl-carrier protein] reductase / trans-2-enoyl-CoA reductase (NAD+): NL30_17025.
  myo-Inositol <=> 2,4,6/3,5-Pentahydroxycyclohexanone. myo-Inositol + NAD+ <=> 2,4,6/3,5-Pentahydroxycyclohexanone + NADH + H+ (R01183, EC 1.1.1.18). Catalysed by myo-inositol 2-dehydrogenase / D-chiro-inositol 1-dehydrogenase: NL30_08560, NL30_26525.
  2,4,6/3,5-Pentahydroxycyclohexanone <=> 3D-3,5/4-Trihydroxycyclohexane-1,2-dione. 2,4,6/3,5-Pentahydroxycyclohexanone <=> 3D-3,5/4-Trihydroxycyclohexane-1,2-dione + H2O (R02782, EC 4.2.1.44). Catalysed by inosose dehydratase: NL30_08555, NL30_08595.
  3D-3,5/4-Trihydroxycyclohexane-1,2-dione <=> 5-Deoxy-D-glucuronate. 3D-3,5/4-Trihydroxycyclohexane-1,2-dione + H2O <=> 5-Deoxy-D-glucuronate (R08603, EC 3.7.1.22). Catalysed by 3D-(3,5/4)-trihydroxycyclohexane-1,2-dione acylhydrolase (decyclizing): NL30_08590.
  5-Deoxy-D-glucuronate <=> 2-Deoxy-5-keto-D-gluconic acid (R08503, EC 5.3.1.30). Catalysed by 5-deoxy-glucuronate isomerase: NL30_08600.
  2-Deoxy-5-keto-D-gluconic acid <=> 2-Deoxy-5-keto-D-gluconic acid 6-phosphate. 2-Deoxy-5-keto-D-gluconic acid + ATP <=> 2-Deoxy-5-keto-D-gluconic acid 6-phosphate + ADP (R05661, EC 2.7.1.92). Catalysed by 5-dehydro-2-deoxygluconokinase: NL30_08585.
  Benzoyl phosphate <=> Benzoate. Benzoyl phosphate + H2O <=> Benzoate + Orthophosphate (R01421, EC 3.6.1.7). Catalysed by acylphosphatase: NL30_17545.
  Pyridoxine <=> Pyridoxal. Pyridoxine + NADP+ <=> Pyridoxal + NADPH + H+ (R01708, EC 1.1.1.65). Catalysed by pyridoxine 4-dehydrogenase: NL30_35790.
  Pyridoxamine <=> Pyridoxal. Pyridoxamine + H2O + Oxygen <=> Pyridoxal + Ammonia + Hydrogen peroxide (R01710, EC 1.4.3.5). Catalysed by pyridoxamine 5'-phosphate oxidase: NL30_14375, NL30_23180, NL30_25930.
